One subsystem of Path2Models BMID000000140712, a genome-scale metabolic model of Neisseria meningitidis serogroup B (strain MC58): 1 reaction and 3 genes.
The model assigns no subsystems; reactions are grouped by the KEGG pathway of their KEGG reaction, so a group may be only a fragment of its pathway. Arrows are two-way because the pipeline did not curate directions.

- indole + D-glyceraldehyde 3-phosphate <=> (1S,2R)-1-C-(indol-3-yl)glycerol 3-phosphate(2-) in the intracellular. (1S,2R)-1-C-(indol-3-yl)glycerol 3-phosphate D-glyceraldehyde-3-phosphate-lyase (EC 4.1.2.8, 4.2.1.20), encoded by NMB0678 or MetaCyc_GHGG_706_MONOMER or MetaCyc_GHGG_727_MONOMER. KEGG R02340.

Genes: NMB0678, MetaCyc_GHGG_706_MONOMER, MetaCyc_GHGG_727_MONOMER

Subsystem: Benzoxazinoid biosynthesis